A KEGG organism pathway
Organism: Kryptolebias marmoratus (mangrove rivulus) (Eukaryotes > Animals > Fishes > other Teleostei) (part 3 of 3)
Derived from the reference map by orthology, which does not show that the pathway is active here.

## Further reactions
- L-2-Aminoadipate 6-semialdehyde <=> N6-(L-1,3-Dicarboxypropyl)-L-lysine. N6-(L-1,3-Dicarboxypropyl)-L-lysine + NAD+ + H2O <=> L-Glutamate + L-2-Aminoadipate 6-semialdehyde + NADH + H+ (R02313, EC 1.5.1.9). Catalysed by alpha-aminoadipic semialdehyde synthase: aass (108247341).
- N6-(L-1,3-Dicarboxypropyl)-L-lysine <=> L-Lysine. N6-(L-1,3-Dicarboxypropyl)-L-lysine + NADP+ + H2O <=> L-Lysine + 2-Oxoglutarate + NADPH + H+ (R00716, EC 1.5.1.8). Catalysed by alpha-aminoadipic semialdehyde synthase: aass.
- L-2-Aminoadipate <=> L-2-Aminoadipate 6-semialdehyde. L-2-Aminoadipate 6-semialdehyde + NAD+ + H2O <=> L-2-Aminoadipate + NADH + H+ (R03102, EC 1.2.1.31). Catalysed by aldehyde dehydrogenase family 7 member A1: aldh7a1.
- L-2-Aminoadipate <=> L-2-Aminoadipate 6-semialdehyde. L-2-Aminoadipate 6-semialdehyde + NADP+ + H2O <=> L-2-Aminoadipate + NADPH + H+ (R03103, EC 1.2.1.31). Catalysed by aldehyde dehydrogenase family 7 member A1: aldh7a1.
- Cephalosporin C <=> (7R)-7-(5-Carboxy-5-oxopentanoyl)aminocephalosporinate. Cephalosporin C + H2O + Oxygen <=> (7R)-7-(5-Carboxy-5-oxopentanoyl)aminocephalosporinate + Ammonia + Hydrogen peroxide (R07400, EC 1.4.3.3). Catalysed by D-amino-acid oxidase: 108234641.
- S-Adenosyl-L-methionine <=> S-Adenosylmethioninamine. S-Adenosyl-L-methionine + H+ <=> S-Adenosylmethioninamine + CO2 (R00178, EC 4.1.1.50). Catalysed by S-adenosylmethionine decarboxylase: amd1 (108246528).
- L-Arginine <=> Urea + L-Ornithine. L-Arginine + H2O <=> L-Ornithine + Urea (R00551, EC 3.5.3.1). Catalysed by arginase: arg2 (108237184), arg1 (108249257).
- L-Arginine <=> L-Citrulline. 2 L-Arginine + 4 Oxygen + 3 NADPH + 3 H+ <=> 2 Nitric oxide + 2 L-Citrulline + 3 NADP+ + 4 H2O (R00557, EC 1.14.13.39). Catalysed by nitric-oxide synthase, brain: nos1 (108246938).
- Propanoyl-CoA <=> (S)-Methylmalonyl-CoA. ATP + Propanoyl-CoA + HCO3- <=> ADP + Orthophosphate + (S)-Methylmalonyl-CoA (R01859, EC 6.4.1.3). Catalysed by propionyl-CoA carboxylase alpha subunit: pcca (108244290); propionyl-CoA carboxylase beta subunit: pccb (108247984).
- Isocitrate <=> 2-Oxoglutarate. Isocitrate + NAD+ <=> 2-Oxoglutarate + CO2 + NADH + H+ (R00709, EC 1.1.1.41). Catalysed by isocitrate dehydrogenase (NAD+): idh3a (108229935), idh3b (108239894), idh3g (108244613), 108251262.
- Isocitrate <=> Oxalosuccinate. Isocitrate + NADP+ <=> Oxalosuccinate + NADPH + H+ (R01899, EC 1.1.1.42). Catalysed by isocitrate dehydrogenase: 108230097, 108237293, idh1 (108245150).
- Oxalosuccinate <=> 2-Oxoglutarate. Oxalosuccinate <=> 2-Oxoglutarate + CO2 (R00268, EC 1.1.1.42). Catalysed by isocitrate dehydrogenase: 108230097, 108237293, idh1.
- (S)-Malate <=> Fumarate. (S)-Malate <=> Fumarate + H2O (R01082, EC 4.2.1.2). Catalysed by fumarate hydratase, class II: fh (108230531).
- D-Glucose 1-phosphate <=> alpha-D-Glucose 6-phosphate (R00959, EC 5.4.2.2). Catalysed by phosphoglucomutase: 108238311, pgm1 (108238451); phosphoglucomutase / phosphopentomutase: pgm2 (108231806).
- alpha-D-Glucose 6-phosphate <=> beta-D-Glucose 6-phosphate (R02739, EC 5.3.1.9). Catalysed by glucose-6-phosphate isomerase: gpia (108228434), gpib (108243355).
- beta-D-Glucose 6-phosphate <=> D-Glucono-1,5-lactone 6-phosphate. beta-D-Glucose 6-phosphate + NADP+ <=> D-Glucono-1,5-lactone 6-phosphate + NADPH + H+ (R02736, EC 1.1.1.363, 1.1.1.49). Catalysed by glucose-6-phosphate 1-dehydrogenase: 108232157, 108244581; hexose-6-phosphate dehydrogenase: h6pd (108231149).
- D-Glucono-1,5-lactone 6-phosphate <=> 6-Phospho-D-gluconate. D-Glucono-1,5-lactone 6-phosphate + H2O <=> 6-Phospho-D-gluconate (R02035, EC 3.1.1.31). Catalysed by 6-phosphogluconolactonase: pgls (108241308); hexose-6-phosphate dehydrogenase: h6pd.
- 6-Phospho-D-gluconate <=> D-Ribulose 5-phosphate. 6-Phospho-D-gluconate + NADP+ <=> D-Ribulose 5-phosphate + CO2 + NADPH + H+ (R01528, EC 1.1.1.44). Catalysed by 6-phosphogluconate dehydrogenase: pgd (108236805).
- 6-Phospho-D-gluconate <=> D-Ribulose 5-phosphate. 6-Phospho-D-gluconate + NAD+ <=> D-Ribulose 5-phosphate + CO2 + NADH + H+ (R10221, EC 1.1.1.343). Catalysed by 6-phosphogluconate dehydrogenase: pgd.
- beta-D-Glucose 6-phosphate <=> D-Glucono-1,5-lactone 6-phosphate. beta-D-Glucose 6-phosphate + NAD+ <=> D-Glucono-1,5-lactone 6-phosphate + NADH + H+ (R10907, EC 1.1.1.363). Catalysed by glucose-6-phosphate 1-dehydrogenase: 108232157, 108244581.
- alpha-D-Glucose 6-phosphate <=> beta-D-Fructose 6-phosphate (R02740, EC 5.3.1.9). Catalysed by glucose-6-phosphate isomerase: gpia, gpib.
- alpha-D-Glucose 6-phosphate <=> D-Fructose 6-phosphate (R13199, EC 5.3.1.9). Catalysed by glucose-6-phosphate isomerase: gpia, gpib.
- D-Glucose 1-phosphate <=> D-Glucose 6-phosphate (R08639, EC 5.4.2.2). Catalysed by phosphoglucomutase: 108238311, pgm1.
- D-Glucose 6-phosphate <=> D-Glucose. ATP + D-Glucose <=> ADP + D-Glucose 6-phosphate (R00299, EC 2.7.1.1, 2.7.1.2). Catalysed by hexokinase: 108228271, 108228305, hk2 (108235004), hk1 (108237405), 108237421, 108245317; glucokinase: gck (108233647).
- D-Glucono-1,5-lactone <=> D-Gluconic acid. D-Glucono-1,5-lactone + H2O <=> D-Gluconic acid (R01519, EC 3.1.1.17). Catalysed by gluconolactonase: rgn (108250850).
- D-Gluconic acid <=> 6-Phospho-D-gluconate. ATP + D-Gluconic acid <=> ADP + 6-Phospho-D-gluconate (R01737, EC 2.7.1.12). Catalysed by gluconokinase: 108234453.
- D-Glucose 6-phosphate <=> D-Glucose. D-Glucose 6-phosphate + H2O <=> D-Glucose + Orthophosphate (R00303, EC 3.1.3.9). Catalysed by glucose-6-phosphatase: 108240742, g6pc1a.1 (108246067), g6pc1a.2 (108246197), g6pc3 (108246894).
- D-Glucose 6-phosphate <=> D-Fructose 6-phosphate (R00771, EC 5.3.1.9). Catalysed by glucose-6-phosphate isomerase: gpia, gpib.
- D-Glucose 6-phosphate <=> 1D-myo-Inositol 3-phosphate (R07324, EC 5.5.1.4). Catalysed by myo-inositol-1-phosphate synthase: 108232672.
- 1D-myo-Inositol 3-phosphate <=> myo-Inositol. 1D-myo-Inositol 3-phosphate + H2O <=> myo-Inositol + Orthophosphate (R01187, EC 3.1.3.25). Catalysed by myo-inositol-1(or 4)-monophosphatase: 108230254, 108230259, impa1 (108251316).
- Starch <=> D-Glucose 1-phosphate. Starch + Orthophosphate <=> Amylose + D-Glucose 1-phosphate (R02111, EC 2.4.1.1). Catalysed by glycogen phosphorylase: pygl (108234975), pygma (108237018), 108242298, pygb (108246241); glycogen debranching enzyme: agla (108248238).
- Starch <=> Maltose + Dextrin. Starch <=> Dextrin + Maltose (R02112, EC 3.2.1.1). Catalysed by alpha-amylase: 108232787.
- Maltodextrin <=> Maltose. Maltodextrin + H2O <=> Maltose (R11262, EC 3.2.1.1). Catalysed by alpha-amylase: 108232787.
- alpha,alpha-Trehalose <=> D-Glucose. alpha,alpha-Trehalose + H2O <=> 2 D-Glucose (R00010, EC 3.2.1.28). Catalysed by alpha,alpha-trehalase: treh (108235943).
- Succinate <=> Succinyl-CoA. GTP + Succinate + CoA <=> GDP + Orthophosphate + Succinyl-CoA (R00432, EC 6.2.1.4). Catalysed by succinyl-CoA synthetase alpha subunit: suclg1 (108229910); succinyl-CoA synthetase beta subunit: suclg2 (108244071), sucla2 (108248639).
- Succinate <=> Succinyl-CoA. ITP + Succinate + CoA <=> IDP + Orthophosphate + Succinyl-CoA (R00727, EC 6.2.1.4). Catalysed by succinyl-CoA synthetase alpha subunit: suclg1; succinyl-CoA synthetase beta subunit: suclg2, sucla2.
- Succinate <=> Fumarate. Quinone + Succinate <=> Hydroquinone + Fumarate (R02164, EC 1.3.5.1). Catalysed by succinate dehydrogenase (ubiquinone) flavoprotein subunit: sdha (108232300); succinate dehydrogenase (ubiquinone) iron-sulfur subunit: 108233156, sdhb (108235784); succinate dehydrogenase (ubiquinone) cytochrome b560 subunit: sdhc (108232805); succinate dehydrogenase (ubiquinone) membrane anchor subunit: sdhdb (108247694).
- L-Threonine <=> Glycine. L-Threonine <=> Glycine + Acetaldehyde (R00751, EC 4.1.2.48). Catalysed by threonine aldolase: tha1 (108247518).
- L-Threonine <=> 2-Oxobutanoate. L-Threonine <=> 2-Oxobutanoate + Ammonia (R00996, EC 4.3.1.19). Catalysed by threonine dehydratase: 108251486; L-serine/L-threonine ammonia-lyase: 108236463, sdsl.
- Fe-coproporphyrin III <=> Coproporphyrin III. Fe-coproporphyrin III + 2 H+ <=> Coproporphyrin III + Fe2+ (R11329, EC 4.99.1.9). Catalysed by protoporphyrin/coproporphyrin ferrochelatase: fech.
- Aminofructose 6-phosphate <=> Iminoerythrose 4-phosphate. Aminofructose 6-phosphate + D-Ribose 5-phosphate <=> Iminoerythrose 4-phosphate + Sedoheptulose 7-phosphate (R06590, EC 2.2.1.1). Catalysed by transketolase: tktb, 108236838, tkta.
- Cadaverine <=> 5-Aminopentanal. Cadaverine + H2O + Oxygen <=> 5-Aminopentanal + Ammonia + Hydrogen peroxide (R06740, EC 1.4.3.21). Catalysed by primary-amine oxidase: aoc2.
- AMP <=> ADP. ADP + H2O <=> AMP + Orthophosphate (R00122, EC 3.6.1.5). Catalysed by apyrase: entpd3, entpd1.
- AMP <=> ADP. ATP + AMP <=> 2 ADP (R00127, EC 2.7.4.3). Catalysed by adenylate kinase: ak1 (108231076), ak5 (108232786), 108233390, ak4 (108238453), ak7b (108245045), ak2 (108247930), ak8 (108248108); adenylate kinase: ak6 (108248347); adenylate/nucleoside-diphosphate kinase: ak9.
- AMP <=> IMP. AMP + H2O <=> IMP + Ammonia (R00181, EC 3.5.4.6). Catalysed by AMP deaminase: ampd1 (108233148), 108235706, ampd2b (108236840), ampd3b (108244232), ampd3a (108250326).
- IMP <=> 1-(5'-Phosphoribosyl)-5-formamido-4-imidazolecarboxamide. IMP + H2O <=> 1-(5'-Phosphoribosyl)-5-formamido-4-imidazolecarboxamide (R01127, EC 3.5.4.10). Catalysed by phosphoribosylaminoimidazolecarboxamide formyltransferase / IMP cyclohydrolase: 108229432, atic (108249359).
- IMP <=> Xanthosine 5'-phosphate. IMP + NAD+ + H2O <=> Xanthosine 5'-phosphate + NADH + H+ (R01130, EC 1.1.1.205). Catalysed by IMP dehydrogenase: impdh1a (108230195), impdh2 (108233094), impdh1b (108233259).
- Xanthosine 5'-phosphate <=> Xanthine. Xanthosine 5'-phosphate + Diphosphate <=> Xanthine + 5-Phospho-alpha-D-ribose 1-diphosphate (R02142, EC 2.4.2.8). Catalysed by hypoxanthine phosphoribosyltransferase: hprt1l (108229911), hprt1 (108237922).
- Xanthosine 5'-phosphate <=> Xanthosine. Xanthosine 5'-phosphate + H2O <=> Xanthosine + Orthophosphate (R02719, EC 3.1.3.5). Catalysed by 5'-nucleotidase: 108232121, nt5c2l1 (108232566), 108233346, 108235898, nt5c2b (108236371), nt5c1aa (108238690), nt5c2a (108239163), 108249878; 5'-nucleotidase: nt5e (108250211).
- Xanthosine <=> Xanthine. Xanthosine + Orthophosphate <=> Xanthine + alpha-D-Ribose 1-phosphate (R02297, EC 2.4.2.1). Catalysed by purine-nucleoside phosphorylase: pnp4b (108228471), pnp5b (108232889), pnp4a (108244904), pnp6 (108246905), pnp5a (108248449).
- AMP <=> ADP. Nucleoside triphosphate + AMP <=> NDP + ADP (R00333, EC 2.7.4.10). Catalysed by nucleoside-triphosphate--adenylate kinase: ak3 (108232553).
- L-Asparagine <=> L-Aspartate. L-Asparagine + H2O <=> L-Aspartate + Ammonia (R00485, EC 3.5.1.1). Catalysed by L-asparaginase / beta-aspartyl-peptidase: si:dkey-103j14.5 (108234026), asrgl1 (108239130).
- Sulfate <=> Adenylyl sulfate. ATP + Sulfate <=> Diphosphate + Adenylyl sulfate (R00529, EC 2.7.7.4). Catalysed by 3'-phosphoadenosine 5'-phosphosulfate synthase: papss1 (108236397), 108245595.
- L-Asparagine <=> L-Aspartate. ATP + L-Aspartate + L-Glutamine + H2O <=> AMP + Diphosphate + L-Asparagine + L-Glutamate (R00578, EC 6.3.5.4). Catalysed by asparagine synthase (glutamine-hydrolysing): asns (108242160).
- N-Acetylornithine <=> L-Ornithine. N-Acetylornithine + H2O <=> Acetate + L-Ornithine (R00669, EC 3.5.1.14). Catalysed by aminoacylase: 108247369.
- (S)-Lactate <=> Pyruvate. (S)-Lactate + NAD+ <=> Pyruvate + NADH + H+ (R00703, EC 1.1.1.27). Catalysed by L-lactate dehydrogenase: ldhbb (108230147), ldha (108239988), ldhba (108241895).
- Ethanol <=> Acetaldehyde. Ethanol + NADP+ <=> Acetaldehyde + NADPH + H+ (R00746, EC 1.1.1.2). Catalysed by alcohol dehydrogenase (NADP+): akr1a1a (108234548), akr1a1b (108244962).
- Ethanol <=> Acetaldehyde. Ethanol + NAD+ <=> Acetaldehyde + NADH + H+ (R00754, EC 1.1.1.1). Catalysed by S-(hydroxymethyl)glutathione dehydrogenase / alcohol dehydrogenase: 108236667, 108236668, 108241772, 108241773, 108241776, 108241777.
- 5-Phosphoribosylamine <=> 5-Phospho-alpha-D-ribose 1-diphosphate. 5-Phosphoribosylamine + Diphosphate + L-Glutamate <=> L-Glutamine + 5-Phospho-alpha-D-ribose 1-diphosphate + H2O (R01072, EC 2.4.2.14). Catalysed by amidophosphoribosyltransferase: ppat (108243407).
- L-Leucine <=> 4-Methyl-2-oxopentanoate. L-Leucine + 2-Oxoglutarate <=> 4-Methyl-2-oxopentanoate + L-Glutamate (R01090, EC 2.6.1.42). Catalysed by branched-chain amino acid aminotransferase: 108237775.
- Butanoyl-CoA <=> Crotonoyl-CoA. Butanoyl-CoA + FAD <=> FADH2 + Crotonoyl-CoA (R01175, EC 1.3.3.6, 1.3.8.1, 1.3.8.7). Catalysed by acyl-CoA oxidase: acox3, acox1; butyryl-CoA dehydrogenase: acads (108244766); acyl-CoA dehydrogenase: acadm (108232778); short-chain 2-methylacyl-CoA dehydrogenase: acadsb (108246997).
- alpha-D-Glucose <=> beta-D-Glucose (R01602, EC 5.1.3.3). Catalysed by aldose 1-epimerase: galm (108242788).
- beta-D-Glucose <=> beta-D-Glucose 6-phosphate. ATP + beta-D-Glucose <=> ADP + beta-D-Glucose 6-phosphate (R01600, EC 2.7.1.1, 2.7.1.2). Catalysed by hexokinase: 108228271, 108228305, hk2, hk1, 108237421, 108245317; glucokinase: gck.
- beta-D-Glucose <=> beta-D-Glucose 6-phosphate. beta-D-Glucose + ADP <=> beta-D-Glucose 6-phosphate + AMP (R09086, EC 2.7.1.147). Catalysed by ADP-dependent glucokinase: adpgk2 (108237299), adpgk (108248323).
- alpha-D-Glucose <=> alpha-D-Glucose 6-phosphate. ATP + alpha-D-Glucose <=> ADP + alpha-D-Glucose 6-phosphate (R01786, EC 2.7.1.1, 2.7.1.2). Catalysed by hexokinase: 108228271, 108228305, hk2, hk1, 108237421, 108245317; glucokinase: gck.
- (S)-3-Hydroxybutanoyl-CoA <=> Acetoacetyl-CoA. (S)-3-Hydroxybutanoyl-CoA + NAD+ <=> Acetoacetyl-CoA + NADH + H+ (R01975, EC 1.1.1.35). Catalysed by 3-hydroxyacyl-CoA dehydrogenase: hadh (108235435); enoyl-CoA hydratase / 3-hydroxyacyl-CoA dehydrogenase / 3,2-trans-enoyl-CoA isomerase: ehhadh (108240797).
- 2-Hexaprenyl-3-methyl-5-hydroxy-6-methoxy-1,4-benzoquinone <=> Ubiquinone-6. 2-Hexaprenyl-3-methyl-5-hydroxy-6-methoxy-1,4-benzoquinone + S-Adenosyl-L-methionine <=> Ubiquinone-6 + S-Adenosyl-L-homocysteine (R02175, EC 2.1.1.64). Catalysed by polyprenyldihydroxybenzoate methyltransferase / 3-demethylubiquinol 3-O-methyltransferase: coq3.
- Bilirubin <=> Bilirubin beta-diglucuronide. 2 UDP-glucuronate + Bilirubin <=> 2 UDP + Bilirubin beta-diglucuronide (R02389, EC 2.4.1.17). Catalysed by glucuronosyltransferase: 108229379, 108229686, 108233721, 108233722, 108233773, 108236932, 108238213, 108238568, ugt5c3 (108240278), 108240291, 108242795, 108242796, 108248977, 108250901.
- Bilirubin beta-diglucuronide <=> D-Urobilinogen. Bilirubin beta-diglucuronide + 2 H2O + 3 Reduced acceptor <=> D-Urobilinogen + 2 D-Glucuronate + 3 Acceptor (R04979, EC 3.2.1.31). Catalysed by beta-glucuronidase: 108233834, 108233835.
- Bilirubin <=> Biliverdin. Bilirubin + NAD+ <=> Biliverdin + NADH + H+ (R02391, EC 1.3.1.24). Catalysed by biliverdin reductase / flavin reductase: blvrb (108247879).
- Bilirubin <=> Biliverdin. Bilirubin + NADP+ <=> Biliverdin + NADPH + H+ (R02393, EC 1.3.1.24). Catalysed by biliverdin reductase / flavin reductase: blvrb.
- Prunasin <=> Mandelonitrile. Prunasin + H2O <=> Mandelonitrile + D-Glucose (R02558, EC 3.2.1.21). Catalysed by beta-glucosidase: gba3.
- Long-chain acyl-CoA <=> Long-chain fatty acid. Long-chain acyl-CoA + H2O <=> Long-chain fatty acid + CoA (R09450, EC 3.1.2.2). Catalysed by acyl-coenzyme A thioesterase 1/2/4: 108232790, 108232791, acot20 (108233374), 108235644, 108250245, 112450351; acyl-coenzyme A thioesterase THEM4: them4 (108241061); acyl-coenzyme A thioesterase 7: acot7 (108236744).
- Long-chain acyl-CoA <=> Long-chain alcohol. Long-chain acyl-CoA + 2 NADPH + 2 H+ <=> Long-chain alcohol + 2 NADP+ + CoA (R10104, EC 1.2.1.84). Catalysed by alcohol-forming fatty acyl-CoA reductase: si:dkey-97m3.1 (108233276), far1 (108243473).
- Prunasin <=> Amygdalin. Prunasin + D-Glucose <=> Amygdalin + H2O (R02985, EC 3.2.1.21). Catalysed by beta-glucosidase: gba3.
- (S)-3-Hydroxybutanoyl-CoA <=> Crotonoyl-CoA. (S)-3-Hydroxybutanoyl-CoA <=> Crotonoyl-CoA + H2O (R03026, EC 4.2.1.17). Catalysed by enoyl-CoA hydratase: echs1 (108233980); enoyl-CoA hydratase / 3-hydroxyacyl-CoA dehydrogenase / 3,2-trans-enoyl-CoA isomerase: ehhadh; enoyl-CoA hydratase / long-chain 3-hydroxyacyl-CoA dehydrogenase: hadhab (108239107).
- (S)-2-Methylbutanoyl-CoA <=> 2-Methylbut-2-enoyl-CoA. (S)-2-Methylbutanoyl-CoA + Acceptor <=> 2-Methylbut-2-enoyl-CoA + Reduced acceptor (R03172, EC 1.3.8.1, 1.3.8.5, 1.3.8.7). Catalysed by butyryl-CoA dehydrogenase: acads; acyl-CoA dehydrogenase: acadm; short-chain 2-methylacyl-CoA dehydrogenase: acadsb.
- Links (S)-2-Methylbutanoyl-CoA and CoA. (S)-2-Methylbutanoyl-CoA + Enzyme N6-(dihydrolipoyl)lysine <=> CoA + [Dihydrolipoyllysine-residue (2-methylpropanoyl)transferase] S-(2-methylbutanoyl)dihydrolipoyllysine (R03174, EC 2.3.1.168). Catalysed by 2-oxoisovalerate dehydrogenase E2 component (dihydrolipoyl transacylase): dbt (108229442).
- Lathosterol <=> 5alpha-Cholest-8-en-3beta-ol (R03353, EC 5.3.3.5). Catalysed by cholestenol Delta-isomerase: 108235218.
- Calcidiol <=> Vitamin D3. Calcidiol + [Oxidized NADPH---hemoprotein reductase] + H2O <=> Vitamin D3 + [Reduced NADPH---hemoprotein reductase] + Oxygen (R03611, EC 1.14.14.24). Catalysed by vitamin D 25-hydroxylase: cyp2r1 (108250436).
- 5-Phosphoribosylamine <=> 5'-Phosphoribosylglycinamide. ATP + 5-Phosphoribosylamine + Glycine <=> ADP + Orthophosphate + 5'-Phosphoribosylglycinamide (R04144, EC 6.3.4.13). Catalysed by phosphoribosylamine--glycine ligase / phosphoribosylglycinamide formyltransferase / phosphoribosylformylglycinamidine cyclo-ligase: gart (108245013).
- 5'-Phosphoribosylglycinamide <=> 5'-Phosphoribosyl-N-formylglycinamide. 10-Formyltetrahydrofolate + 5'-Phosphoribosylglycinamide <=> Tetrahydrofolate + 5'-Phosphoribosyl-N-formylglycinamide (R04325, EC 2.1.2.2). Catalysed by phosphoribosylamine--glycine ligase / phosphoribosylglycinamide formyltransferase / phosphoribosylformylglycinamidine cyclo-ligase: gart.
- 5'-Phosphoribosyl-N-formylglycinamide <=> 2-(Formamido)-N1-(5'-phosphoribosyl)acetamidine. ATP + 5'-Phosphoribosyl-N-formylglycinamide + L-Glutamine + H2O <=> ADP + Orthophosphate + 2-(Formamido)-N1-(5'-phosphoribosyl)acetamidine + L-Glutamate (R04463, EC 6.3.5.3). Catalysed by phosphoribosylformylglycinamidine synthase: pfas (108230753).
- 2-(Formamido)-N1-(5'-phosphoribosyl)acetamidine <=> Aminoimidazole ribotide. ATP + 2-(Formamido)-N1-(5'-phosphoribosyl)acetamidine <=> ADP + Orthophosphate + Aminoimidazole ribotide (R04208, EC 6.3.3.1). Catalysed by phosphoribosylamine--glycine ligase / phosphoribosylglycinamide formyltransferase / phosphoribosylformylglycinamidine cyclo-ligase: gart.
- 1-(5-Phospho-D-ribosyl)-5-amino-4-imidazolecarboxylate <=> Aminoimidazole ribotide. 1-(5-Phospho-D-ribosyl)-5-amino-4-imidazolecarboxylate <=> Aminoimidazole ribotide + CO2 (R04209, EC 4.1.1.21). Catalysed by phosphoribosylaminoimidazole carboxylase / phosphoribosylaminoimidazole-succinocarboxamide synthase: paics (108243405).
- 1-(5-Phospho-D-ribosyl)-5-amino-4-imidazolecarboxylate <=> 1-(5'-Phosphoribosyl)-5-amino-4-(N-succinocarboxamide)-imidazole. ATP + 1-(5-Phospho-D-ribosyl)-5-amino-4-imidazolecarboxylate + L-Aspartate <=> ADP + Orthophosphate + 1-(5'-Phosphoribosyl)-5-amino-4-(N-succinocarboxamide)-imidazole (R04591, EC 6.3.2.6). Catalysed by phosphoribosylaminoimidazole carboxylase / phosphoribosylaminoimidazole-succinocarboxamide synthase: paics.
- 1-(5'-Phosphoribosyl)-5-amino-4-(N-succinocarboxamide)-imidazole <=> 1-(5'-Phosphoribosyl)-5-amino-4-imidazolecarboxamide. 1-(5'-Phosphoribosyl)-5-amino-4-(N-succinocarboxamide)-imidazole <=> Fumarate + 1-(5'-Phosphoribosyl)-5-amino-4-imidazolecarboxamide (R04559, EC 4.3.2.2). Catalysed by adenylosuccinate lyase: adsl (108236080).
- 1-(5'-Phosphoribosyl)-5-amino-4-imidazolecarboxamide <=> 1-(5'-Phosphoribosyl)-5-formamido-4-imidazolecarboxamide. 10-Formyltetrahydrofolate + 1-(5'-Phosphoribosyl)-5-amino-4-imidazolecarboxamide <=> Tetrahydrofolate + 1-(5'-Phosphoribosyl)-5-formamido-4-imidazolecarboxamide (R04560, EC 2.1.2.3). Catalysed by phosphoribosylaminoimidazolecarboxamide formyltransferase / IMP cyclohydrolase: 108229432, atic.
- (2S,3S)-3-Hydroxy-2-methylbutanoyl-CoA <=> 2-Methylacetoacetyl-CoA. (2S,3S)-3-Hydroxy-2-methylbutanoyl-CoA + NAD+ <=> 2-Methylacetoacetyl-CoA + NADH + H+ (R04203, EC 1.1.1.178, 1.1.1.35). Catalysed by 3-hydroxyacyl-CoA dehydrogenase: hadh; enoyl-CoA hydratase / 3-hydroxyacyl-CoA dehydrogenase / 3,2-trans-enoyl-CoA isomerase: ehhadh; 3-hydroxyacyl-CoA dehydrogenase / 3-hydroxy-2-methylbutyryl-CoA dehydrogenase: hsd17b10 (108230534).
- (2S,3S)-3-Hydroxy-2-methylbutanoyl-CoA <=> 2-Methylbut-2-enoyl-CoA. (2S,3S)-3-Hydroxy-2-methylbutanoyl-CoA <=> 2-Methylbut-2-enoyl-CoA + H2O (R04204, EC 4.2.1.17). Catalysed by enoyl-CoA hydratase: echs1; enoyl-CoA hydratase / 3-hydroxyacyl-CoA dehydrogenase / 3,2-trans-enoyl-CoA isomerase: ehhadh; enoyl-CoA hydratase / long-chain 3-hydroxyacyl-CoA dehydrogenase: hadhab.
- Lathosterol <=> 7-Dehydrocholesterol. Lathosterol + 2 Ferrocytochrome b5 + Oxygen + 2 H+ <=> 7-Dehydrocholesterol + 2 Ferricytochrome b5 + 2 H2O (R07215, EC 1.14.19.20). Catalysed by Delta7-sterol 5-desaturase: sc5d.
- 1,7-Dimethylxanthine <=> 5-Acetylamino-6-formylamino-3-methyluracil (R07940, EC 2.3.1.5). Catalysed by arylamine N-acetyltransferase: 108243328.
- 1,7-Dimethylxanthine <=> 1,7-Dimethyluric acid. 1,7-Dimethylxanthine + Oxygen + H2O <=> 1,7-Dimethyluric acid + Hydrogen peroxide (R07977, EC 1.17.3.2). Catalysed by xanthine dehydrogenase/oxidase: xdh (108251278).
- alpha-D-Glucose <=> alpha-D-Glucose 6-phosphate. alpha-D-Glucose + ADP <=> alpha-D-Glucose 6-phosphate + AMP (R09085, EC 2.7.1.147). Catalysed by ADP-dependent glucokinase: adpgk2, adpgk.
- Very-long-chain (3R)-3-hydroxyacyl-CoA <=> Very-long-chain 3-oxoacyl-CoA. Very-long-chain (3R)-3-hydroxyacyl-CoA + NADP+ <=> Very-long-chain 3-oxoacyl-CoA + NADPH + H+ (R10826, EC 1.1.1.330). Catalysed by 17beta-estradiol 17-dehydrogenase / very-long-chain 3-oxoacyl-CoA reductase: hsd17b12b (108234813), hsd17b12a (108245742), hsd20b2 (108248270).
- Very-long-chain (3R)-3-hydroxyacyl-CoA <=> Very-long-chain trans-2,3-dehydroacyl-CoA. Very-long-chain (3R)-3-hydroxyacyl-CoA <=> Very-long-chain trans-2,3-dehydroacyl-CoA + H2O (R10827, EC 4.2.1.134). Catalysed by very-long-chain (3R)-3-hydroxyacyl-CoA dehydratase: hacd3 (108229839), hacd1 (108230429), hacd2 (108238871), 108242096, hacd4 (108242276).
- Very-long-chain trans-2,3-dehydroacyl-CoA <=> Very-long-chain acyl-CoA. Very-long-chain acyl-CoA + NADP+ <=> Very-long-chain trans-2,3-dehydroacyl-CoA + NADPH + H+ (R10828, EC 1.3.1.93). Catalysed by very-long-chain enoyl-CoA reductase: tecra (108241336), tecrb (108241483).
- UDP-glucose <=> D-Glucose 1-phosphate. UDP-glucose + H2O <=> UMP + D-Glucose 1-phosphate (R00287, EC 3.6.1.9). Catalysed by ectonucleotide pyrophosphatase/phosphodiesterase family member 1/3: enpp1 (108233522), 108246374.
- UDP-glucose <=> D-Glucose 1-phosphate. UTP + D-Glucose 1-phosphate <=> Diphosphate + UDP-glucose (R00289, EC 2.7.7.9). Catalysed by UTP--glucose-1-phosphate uridylyltransferase: ugp2b (108245623), 108247106.
- UDP-glucose <=> Amylose. UDP-glucose + Amylose <=> UDP + Amylose (R00292, EC 2.4.1.11). Catalysed by glycogen synthase: gys2 (108241827), gys1 (108243006); glycogenin: 108228383, 108230279, gyg2 (108241860).
- D-Fructose <=> D-Fructose 6-phosphate. ATP + D-Fructose <=> ADP + D-Fructose 6-phosphate (R00760, EC 2.7.1.1). Catalysed by hexokinase: 108228271, 108228305, hk2, hk1, 108237421, 108245317.
- Sucrose <=> D-Fructose. Sucrose + H2O <=> D-Fructose + D-Glucose (R00801, EC 3.2.1.20). Catalysed by maltase-glucoamylase: 108240478, 108240540; lysosomal alpha-glucosidase: gaa2 (108231909), gaa (108239235); neutral alpha-glucosidase C: ganc (108234547).
- (S)-3-Methyl-2-oxopentanoic acid + Enzyme N6-(lipoyl)lysine <=> [Dihydrolipoyllysine-residue (2-methylpropanoyl)transferase] S-(2-methylbutanoyl)dihydrolipoyllysine + CO2 (R04225, EC 1.2.4.4). Catalysed by 2-oxoisovalerate dehydrogenase E1 component subunit alpha: bckdha (108248794); 2-oxoisovalerate dehydrogenase E1 component subunit beta: bckdhb (108234210).
- Episterol + 2 Ferrocytochrome b5 + Oxygen + 2 H+ <=> 5,7,24(28)-Ergostatrienol + 2 Ferricytochrome b5 + 2 H2O (R07505). Catalysed by Delta7-sterol 5-desaturase: sc5d.
- Enzyme N6-(dihydrolipoyl)lysine + NAD+ <=> Enzyme N6-(lipoyl)lysine + NADH + H+ (R07618, EC 1.8.1.4). Catalysed by dihydrolipoyl dehydrogenase: dldh.

## Other genes on the map
- pdhx (108239920): dihydrolipoamide dehydrogenase-binding protein of pyruvate dehydrogenase complex [K13997]
- bpnt2 (108239551): inositol monophosphatase 3 [K15759; EC 3.1.3.7]

Name of this pathway: Biosynthesis of secondary metabolites - Kryptolebias marmoratus (mangrove rivulus)
KEGG pathway kmr01110

## Modules complete in this genome
- C10-C20 isoprenoid biosynthesis, non-plant eukaryotes (M00367)
- C5 isoprenoid biosynthesis, mevalonate pathway (M00095)
- Heme biosynthesis, animals and fungi, glycine => heme (M00868)
